One carbon pool by folate - Streptococcus pyogenes MGAS2096 (serotype M12)
KEGG pathway spj00670
Organism: Streptococcus pyogenes MGAS2096 (serotype M12) (Prokaryotes > Bacteria > Bacilli > Streptococcus)
The steps and any description are KEGG's general ones. This genome's genes are matched to them by orthology.
Class: Metabolism > Metabolism of cofactors and vitamins

[C1-unit interconversion, prokaryotes (module M00140, complete in this genome)]
1) Tetrahydrofolate <=> 5,10-Methylenetetrahydrofolate. 5,10-Methylenetetrahydrofolate + Glycine + H2O <=> Tetrahydrofolate + L-Serine (R00945, EC 2.1.2.1). Catalysed by glycine hydroxymethyltransferase: glyA (MGAS2096_Spy0941).
2) 5,10-Methylenetetrahydrofolate <=> 5,10-Methenyltetrahydrofolate. 5,10-Methylenetetrahydrofolate + NADP+ <=> 5,10-Methenyltetrahydrofolate + NADPH (R01220, EC 1.5.1.5). Catalysed by methylenetetrahydrofolate dehydrogenase (NADP+) / methenyltetrahydrofolate cyclohydrolase: folD (MGAS2096_Spy1252).
3) 5,10-Methenyltetrahydrofolate <=> 10-Formyltetrahydrofolate. 5,10-Methenyltetrahydrofolate + H2O <=> 10-Formyltetrahydrofolate + H+ (R01655, EC 3.5.4.9). Catalysed by methylenetetrahydrofolate dehydrogenase (NADP+) / methenyltetrahydrofolate cyclohydrolase: folD; methenyltetrahydrofolate cyclohydrolase: MGAS2096_Spy1806.
4) 10-Formyltetrahydrofolate <=> Tetrahydrofolate. Tetrahydrofolate + Formate + ATP <=> ADP + Orthophosphate + 10-Formyltetrahydrofolate (R00943, EC 6.3.4.3). Catalysed by formate--tetrahydrofolate ligase: fhs2 (MGAS2096_Spy1807), fhs1 (MGAS2096_Spy0986).

[Further reactions]
  5,10-Methylenetetrahydrofolate <=> Dihydrofolate. dUMP + 5,10-Methylenetetrahydrofolate <=> Dihydrofolate + dTMP (R02101, EC 2.1.1.45). Catalysed by thymidylate synthase: thyA (MGAS2096_Spy0760).
  Dihydrofolate <=> Tetrahydrofolate. Tetrahydrofolate + NAD+ <=> Dihydrofolate + NADH + H+ (R00936, EC 1.5.1.3). Catalysed by dihydrofolate reductase: dyr (MGAS2096_Spy0761).
  Dihydrofolate <=> Tetrahydrofolate. Tetrahydrofolate + NADP+ <=> Dihydrofolate + NADPH + H+ (R00939, EC 1.5.1.3). Catalysed by dihydrofolate reductase: dyr.
  Folinic acid => 5,10-Methenyltetrahydrofolate. ATP + Folinic acid + H+ <=> ADP + Orthophosphate + 5,10-Methenyltetrahydrofolate (R02301, EC 6.3.3.2). Catalysed by glutamate formiminotransferase / 5-formyltetrahydrofolate cyclo-ligase: MGAS2096_Spy1805.
  5-Formiminotetrahydrofolate <=> Tetrahydrofolate. 5-Formiminotetrahydrofolate + L-Glutamate <=> Tetrahydrofolate + N-Formimino-L-glutamate (R02287, EC 2.1.2.5). Catalysed by glutamate formiminotransferase / 5-formyltetrahydrofolate cyclo-ligase: MGAS2096_Spy1805.
  5,10-Methenyltetrahydrofolate => Tetrahydrofolate. 5'-Phosphoribosylglycinamide + 5,10-Methenyltetrahydrofolate + H2O <=> 5'-Phosphoribosyl-N-formylglycinamide + Tetrahydrofolate (R04326, EC 2.1.2.2). Catalysed by phosphoribosylglycinamide formyltransferase 1: purN (MGAS2096_Spy0027).
  Folinic acid => Tetrahydrofolate. Folinic acid + L-Glutamate <=> Tetrahydrofolate + N-Formyl-L-glutamate (R03189, EC 2.1.2.5). Catalysed by glutamate formiminotransferase / 5-formyltetrahydrofolate cyclo-ligase: MGAS2096_Spy1805.
  10-Formyltetrahydrofolate => Tetrahydrofolate. L-Methionyl-tRNA + 10-Formyltetrahydrofolate <=> Tetrahydrofolate + N-Formylmethionyl-tRNA (R03940, EC 2.1.2.9). Catalysed by methionyl-tRNA formyltransferase: MGAS2096_Spy1359.
  10-Formyltetrahydrofolate <=> Tetrahydrofolate. 10-Formyltetrahydrofolate + 5'-Phosphoribosylglycinamide <=> Tetrahydrofolate + 5'-Phosphoribosyl-N-formylglycinamide (R04325, EC 2.1.2.2). Catalysed by phosphoribosylglycinamide formyltransferase 1: purN.
  10-Formyltetrahydrofolate <=> Tetrahydrofolate. 10-Formyltetrahydrofolate + 1-(5'-Phosphoribosyl)-5-amino-4-imidazolecarboxamide <=> Tetrahydrofolate + 1-(5'-Phosphoribosyl)-5-formamido-4-imidazolecarboxamide (R04560, EC 2.1.2.3). Catalysed by phosphoribosylaminoimidazolecarboxamide formyltransferase / IMP cyclohydrolase: MGAS2096_Spy0028.
  Folate => Tetrahydrofolate. Tetrahydrofolate + 2 NAD+ <=> Folate + 2 NADH + 2 H+ (R00937, EC 1.5.1.3). Catalysed by dihydrofolate reductase: dyr.
  Folate => Tetrahydrofolate. Tetrahydrofolate + 2 NADP+ <=> Folate + 2 NADPH + 2 H+ (R00940, EC 1.5.1.3). Catalysed by dihydrofolate reductase: dyr.
  Folate <=> Dihydrofolate. Dihydrofolate + NAD+ <=> Folate + NADH + H+ (R02235, EC 1.5.1.3). Catalysed by dihydrofolate reductase: dyr.
  Folate <=> Dihydrofolate. Dihydrofolate + NADP+ <=> Folate + NADPH + H+ (R02236, EC 1.5.1.3). Catalysed by dihydrofolate reductase: dyr.

[Modules complete in this genome]
  C1-unit interconversion, prokaryotes (M00140)
